One subsystem of Bt (Clem-Jos/pairwise_tool_comp), a genome-scale metabolic model of Bacteroides thetaiotaomicron VPI-5482: 138 reactions and 36 genes (part 1 of 2).

1. 3-oxoacyl-[acyl-carrier-protein] reductase (n-C4:0), EC 1.1.1.100
   proton + Nicotinamide adenine dinucleotide phosphate - reduced + Acetoacetyl-ACP ⇌ Nicotinamide adenine dinucleotide phosphate + (3R)-3-Hydroxyacyl-[acyl-carrier protein]  (cytoplasm)
   Genes: COBRAProtein15 [BT_0972] or COBRAProtein16 [BT_2380]

2. 3-hydroxyacyl-[acyl-carrier-protein] dehydratase (n-C4:0), EC 4.2.1.61
   (3R)-3-Hydroxyacyl-[acyl-carrier protein] → H2O + But-2-enoyl-[acyl-carrier protein]  (cytoplasm)
   Genes: COBRAProtein13 [BT_4206]

3. enoyl-[acyl-carrier-protein] reductase (NADH) (n-C4:0), EC 1.3.1.9
   proton + But-2-enoyl-[acyl-carrier protein] + Nicotinamide adenine dinucleotide - reduced → Butyryl-ACP (n-C4:0ACP) + Nicotinamide adenine dinucleotide  (cytoplasm)
   Genes: COBRAProtein395 [BT_4188]

4. 3-oxoacyl-[acyl-carrier-protein] synthase (n-C6:0), EC 2.3.1.41
   proton + Malonyl-[acyl-carrier protein] + Butyryl-ACP (n-C4:0ACP) → acyl carrier protein + 3-Oxohexanoyl-[acyl-carrier protein] + CO2  (cytoplasm)
   Genes: (COBRAProtein17 [BT_0122] and COBRAProtein18 [BT_3358]) or (COBRAProtein18 [BT_3358] and COBRAProtein19 [BT_3834])

5. 3-oxoacyl-[acyl-carrier-protein] reductase (n-C6:0), EC 1.1.1.100
   proton + Nicotinamide adenine dinucleotide phosphate - reduced + 3-Oxohexanoyl-[acyl-carrier protein] ⇌ Nicotinamide adenine dinucleotide phosphate + (R)-3-Hydroxyhexanoyl-[acyl-carrier protein]  (cytoplasm)
   Genes: COBRAProtein15 [BT_0972] or COBRAProtein16 [BT_2380]

6. 3-hydroxyacyl-[acyl-carrier-protein] dehydratase (n-C6:0), EC 4.2.1.61
   (R)-3-Hydroxyhexanoyl-[acyl-carrier protein] → H2O + trans-Hex-2-enoyl-[acyl-carrier protein]  (cytoplasm)
   Genes: COBRAProtein13 [BT_4206]

7. enoyl-[acyl-carrier-protein] reductase (NADH) (n-C6:0), EC 1.3.1.9
   proton + trans-Hex-2-enoyl-[acyl-carrier protein] + Nicotinamide adenine dinucleotide - reduced → Hexanoyl-ACP (n-C6:0ACP) + Nicotinamide adenine dinucleotide  (cytoplasm)
   Genes: COBRAProtein395 [BT_4188]

8. 3-oxoacyl-[acyl-carrier-protein] synthase (n-C8:0), EC 2.3.1.41
   proton + Malonyl-[acyl-carrier protein] + Hexanoyl-ACP (n-C6:0ACP) → acyl carrier protein + 3-Oxooctanoyl-[acyl-carrier protein] + CO2  (cytoplasm)
   Genes: (COBRAProtein17 [BT_0122] and COBRAProtein18 [BT_3358]) or (COBRAProtein18 [BT_3358] and COBRAProtein19 [BT_3834])

9. 3-oxoacyl-[acyl-carrier-protein] reductase (n-C8:0), EC 1.1.1.100
   proton + Nicotinamide adenine dinucleotide phosphate - reduced + 3-Oxooctanoyl-[acyl-carrier protein] ⇌ Nicotinamide adenine dinucleotide phosphate + (R)-3-Hydroxyoctanoyl-[acyl-carrier protein]  (cytoplasm)
   Genes: COBRAProtein15 [BT_0972] or COBRAProtein16 [BT_2380]

10. 3-hydroxyacyl-[acyl-carrier-protein] dehydratase (n-C8:0), EC 4.2.1.61
   (R)-3-Hydroxyoctanoyl-[acyl-carrier protein] → H2O + trans-Oct-2-enoyl-[acyl-carrier protein]  (cytoplasm)
   Genes: COBRAProtein13 [BT_4206]

11. enoyl-[acyl-carrier-protein] reductase (NADH) (n-C8:0), EC 1.3.1.9
   proton + trans-Oct-2-enoyl-[acyl-carrier protein] + Nicotinamide adenine dinucleotide - reduced → Octanoyl-ACP (n-C8:0ACP) + Nicotinamide adenine dinucleotide  (cytoplasm)
   Genes: COBRAProtein395 [BT_4188]

12. 3-oxoacyl-[acyl-carrier-protein] synthase (n-C10:0), EC 2.3.1.41
   proton + Malonyl-[acyl-carrier protein] + Octanoyl-ACP (n-C8:0ACP) → acyl carrier protein + 3-Oxodecanoyl-[acyl-carrier protein] + CO2  (cytoplasm)
   Genes: (COBRAProtein17 [BT_0122] and COBRAProtein18 [BT_3358]) or (COBRAProtein18 [BT_3358] and COBRAProtein19 [BT_3834])

13. 3-oxoacyl-[acyl-carrier-protein] reductase (n-C10:0), EC 1.1.1.100
   proton + Nicotinamide adenine dinucleotide phosphate - reduced + 3-Oxodecanoyl-[acyl-carrier protein] ⇌ Nicotinamide adenine dinucleotide phosphate + (R)-3-Hydroxydecanoyl-[acyl-carrier protein]  (cytoplasm)
   Genes: COBRAProtein15 [BT_0972] or COBRAProtein16 [BT_2380]

14. 3-hydroxyacyl-[acyl-carrier-protein] dehydratase (n-C10:0), EC 4.2.1.61
   (R)-3-Hydroxydecanoyl-[acyl-carrier protein] → H2O + trans-Dec-2-enoyl-[acyl-carrier protein]  (cytoplasm)
   Genes: COBRAProtein13 [BT_4206]

15. enoyl-[acyl-carrier-protein] reductase (NADH) (n-C10:0), EC 1.3.1.9
   proton + trans-Dec-2-enoyl-[acyl-carrier protein] + Nicotinamide adenine dinucleotide - reduced → Decanoyl-ACP (n-C10:0ACP) + Nicotinamide adenine dinucleotide  (cytoplasm)
   Genes: COBRAProtein395 [BT_4188]

16. 3-oxoacyl-[acyl-carrier-protein] synthase (n-C12:0), EC 2.3.1.41
   proton + Malonyl-[acyl-carrier protein] + Decanoyl-ACP (n-C10:0ACP) → acyl carrier protein + 3-Oxododecanoyl-[acyl-carrier protein] + CO2  (cytoplasm)
   Genes: (COBRAProtein17 [BT_0122] and COBRAProtein18 [BT_3358]) or (COBRAProtein18 [BT_3358] and COBRAProtein19 [BT_3834])

17. 3-oxoacyl-[acyl-carrier-protein] reductase (n-C12:0), EC 1.1.1.100
   proton + Nicotinamide adenine dinucleotide phosphate - reduced + 3-Oxododecanoyl-[acyl-carrier protein] ⇌ Nicotinamide adenine dinucleotide phosphate + (R)-3-Hydroxydodecanoyl-[acyl-carrier protein]  (cytoplasm)
   Genes: COBRAProtein15 [BT_0972] or COBRAProtein16 [BT_2380]

18. 3-hydroxyacyl-[acyl-carrier-protein] dehydratase (n-C12:0), EC 4.2.1.61
   (R)-3-Hydroxydodecanoyl-[acyl-carrier protein] → H2O + trans-Dodec-2-enoyl-[acyl-carrier protein]  (cytoplasm)
   Genes: COBRAProtein13 [BT_4206]

19. enoyl-[acyl-carrier-protein] reductase (NADH) (n-C12:0), EC 1.3.1.9
   proton + trans-Dodec-2-enoyl-[acyl-carrier protein] + Nicotinamide adenine dinucleotide - reduced → Dodecanoyl-ACP (n-C12:0ACP) + Nicotinamide adenine dinucleotide  (cytoplasm)
   Genes: COBRAProtein395 [BT_4188]

20. 3-oxoacyl-[acyl-carrier-protein] synthase (n-C14:0), EC 2.3.1.41
   proton + Malonyl-[acyl-carrier protein] + Dodecanoyl-ACP (n-C12:0ACP) → acyl carrier protein + 3-Oxotetradecanoyl-[acyl-carrier protein] + CO2  (cytoplasm)
   Genes: (COBRAProtein17 [BT_0122] and COBRAProtein18 [BT_3358]) or (COBRAProtein18 [BT_3358] and COBRAProtein19 [BT_3834])

21. 3-oxoacyl-[acyl-carrier-protein] reductase (n-C14:0), EC 1.1.1.100
   proton + Nicotinamide adenine dinucleotide phosphate - reduced + 3-Oxotetradecanoyl-[acyl-carrier protein] ⇌ Nicotinamide adenine dinucleotide phosphate + (R)-3-Hydroxytetradecanoyl-[acyl-carrier protein]  (cytoplasm)
   Genes: COBRAProtein15 [BT_0972] or COBRAProtein16 [BT_2380]

22. 3-hydroxyacyl-[acyl-carrier-protein] dehydratase (n-C14:0), EC 4.2.1.61
   (R)-3-Hydroxytetradecanoyl-[acyl-carrier protein] → H2O + trans-Tetradec-2-enoyl-[acyl-carrier protein]  (cytoplasm)
   Genes: COBRAProtein13 [BT_4206]

23. enoyl-[acyl-carrier-protein] reductase (NADH) (n-C14:0), EC 1.3.1.9
   proton + trans-Tetradec-2-enoyl-[acyl-carrier protein] + Nicotinamide adenine dinucleotide - reduced → Myristoyl-ACP (n-C14:0ACP) + Nicotinamide adenine dinucleotide  (cytoplasm)
   Genes: COBRAProtein395 [BT_4188]

24. 3-oxoacyl-[acyl-carrier-protein] synthase (n-C16:0), EC 2.3.1.41
   proton + Malonyl-[acyl-carrier protein] + Myristoyl-ACP (n-C14:0ACP) → acyl carrier protein + 3-Oxohexadecanoyl-[acyl-carrier protein] + CO2  (cytoplasm)
   Genes: (COBRAProtein17 [BT_0122] and COBRAProtein18 [BT_3358]) or (COBRAProtein18 [BT_3358] and COBRAProtein19 [BT_3834])

25. 3-oxoacyl-[acyl-carrier-protein] reductase (n-C16:0), EC 1.1.1.100
   proton + Nicotinamide adenine dinucleotide phosphate - reduced + 3-Oxohexadecanoyl-[acyl-carrier protein] ⇌ Nicotinamide adenine dinucleotide phosphate + R-3-hydroxypalmitoyl-[acyl-carrier protein]  (cytoplasm)
   Genes: COBRAProtein15 [BT_0972] or COBRAProtein16 [BT_2380]

26. 3-hydroxyacyl-[acyl-carrier-protein] dehydratase (n-C16:0), EC 4.2.1.61
   R-3-hydroxypalmitoyl-[acyl-carrier protein] → H2O + trans-Hexadec-2-enoyl-[acyl-carrier protein]  (cytoplasm)
   Genes: COBRAProtein13 [BT_4206]

27. enoyl-[acyl-carrier-protein] reductase (NADH) (n-C16:0), EC 1.3.1.9
   proton + trans-Hexadec-2-enoyl-[acyl-carrier protein] + Nicotinamide adenine dinucleotide - reduced → Palmitoyl-ACP (n-C16:0ACP) + Nicotinamide adenine dinucleotide  (cytoplasm)
   Genes: COBRAProtein395 [BT_4188]

28. 3-oxoacyl-[acyl-carrier-protein] synthase (n-C18:0), EC 2.3.1.41
   proton + Malonyl-[acyl-carrier protein] + Palmitoyl-ACP (n-C16:0ACP) → acyl carrier protein + 3-Oxooctadecanoyl-[acyl-carrier protein] + CO2  (cytoplasm)
   Genes: (COBRAProtein17 [BT_0122] and COBRAProtein18 [BT_3358]) or (COBRAProtein18 [BT_3358] and COBRAProtein19 [BT_3834])

29. 3-oxoacyl-[acyl-carrier-protein] reductase (n-C18:0), EC 1.1.1.100
   proton + Nicotinamide adenine dinucleotide phosphate - reduced + 3-Oxooctadecanoyl-[acyl-carrier protein] ⇌ Nicotinamide adenine dinucleotide phosphate + (R)-3-Hydroxyoctadecanoyl-[acyl-carrier protein]  (cytoplasm)
   Genes: COBRAProtein15 [BT_0972] or COBRAProtein16 [BT_2380]

30. 3-hydroxyacyl-[acyl-carrier-protein] dehydratase (n-C18:0), EC 4.2.1.61
   (R)-3-Hydroxyoctadecanoyl-[acyl-carrier protein] → H2O + trans-octadec-2-enoyl-[acyl-carrier protein]  (cytoplasm)
   Genes: COBRAProtein13 [BT_4206]

31. enoyl-[acyl-carrier-protein] reductase (NADH) (n-C18:0), EC 1.3.1.9
   proton + trans-octadec-2-enoyl-[acyl-carrier protein] + Nicotinamide adenine dinucleotide - reduced → Nicotinamide adenine dinucleotide + Octadecanoyl-ACP (n-C18:0ACP)  (cytoplasm)
   Genes: COBRAProtein395 [BT_4188]

32. trans-2-decenoyl-ACP isomerase
   trans-Dec-2-enoyl-[acyl-carrier protein] ⇌ cis-dec-3-enoyl-[acyl-carrier protein] (n-C10:1)  (cytoplasm)

33. 3-oxoacyl-[acyl-carrier-protein] synthase (n-C12:1), EC 2.3.1.41
   proton + Malonyl-[acyl-carrier protein] + cis-dec-3-enoyl-[acyl-carrier protein] (n-C10:1) → acyl carrier protein + 3-oxo-cis-dodec-5-enoyl-[acyl-carrier protein] + CO2  (cytoplasm)
   Genes: (COBRAProtein17 [BT_0122] and COBRAProtein18 [BT_3358]) or (COBRAProtein18 [BT_3358] and COBRAProtein19 [BT_3834])

34. 3-oxoacyl-[acyl-carrier-protein] reductase (n-C12:1), EC 1.1.1.100
   proton + Nicotinamide adenine dinucleotide phosphate - reduced + 3-oxo-cis-dodec-5-enoyl-[acyl-carrier protein] → Nicotinamide adenine dinucleotide phosphate + (R)-3-hydroxy-cis-dodec-5-enoyl-[acyl-carrier protein]  (cytoplasm)
   Genes: COBRAProtein15 [BT_0972] or COBRAProtein16 [BT_2380]

35. 3-hydroxyacyl-[acyl-carrier-protein] dehydratase (n-C12:1), EC 4.2.1.61
   (R)-3-hydroxy-cis-dodec-5-enoyl-[acyl-carrier protein] → H2O + trans-3-cis-5-dodecenoyl-[acyl-carrier protein]  (cytoplasm)
   Genes: COBRAProtein13 [BT_4206]

36. enoyl-[acyl-carrier-protein] reductase (NADH) (n-C12:1), EC 1.3.1.9
   proton + trans-3-cis-5-dodecenoyl-[acyl-carrier protein] + Nicotinamide adenine dinucleotide - reduced → cis-dodec-5-enoyl-[acyl-carrier protein] (n-C12:1) + Nicotinamide adenine dinucleotide  (cytoplasm)
   Genes: COBRAProtein395 [BT_4188]

37. 3-oxoacyl-[acyl-carrier-protein] synthase (n-C14:1), EC 2.3.1.41
   proton + Malonyl-[acyl-carrier protein] + cis-dodec-5-enoyl-[acyl-carrier protein] (n-C12:1) → acyl carrier protein + 3-oxo-cis-myristol-7-eoyl-[acyl-carrier protein] + CO2  (cytoplasm)
   Genes: (COBRAProtein17 [BT_0122] and COBRAProtein18 [BT_3358]) or (COBRAProtein18 [BT_3358] and COBRAProtein19 [BT_3834])

38. 3-oxoacyl-[acyl-carrier-protein] reductase (n-C14:1), EC 1.1.1.100
   proton + Nicotinamide adenine dinucleotide phosphate - reduced + 3-oxo-cis-myristol-7-eoyl-[acyl-carrier protein] → Nicotinamide adenine dinucleotide phosphate + (R)-3-hydroxy-cis-myristol-7-eoyl-[acyl-carrier protein]  (cytoplasm)
   Genes: COBRAProtein15 [BT_0972] or COBRAProtein16 [BT_2380]

39. 3-hydroxyacyl-[acyl-carrier-protein] dehydratase (n-C14:1), EC 4.2.1.61
   (R)-3-hydroxy-cis-myristol-7-eoyl-[acyl-carrier protein] → H2O + trans-3-cis-7-myristoleoyl-[acyl-carrier protein]  (cytoplasm)
   Genes: COBRAProtein13 [BT_4206]

40. enoyl-[acyl-carrier-protein] reductase (NADH) (n-C14:1), EC 1.3.1.9
   proton + trans-3-cis-7-myristoleoyl-[acyl-carrier protein] + Nicotinamide adenine dinucleotide - reduced → cis-tetradec-7-enoyl-[acyl-carrier protein] (n-C14:1) + Nicotinamide adenine dinucleotide  (cytoplasm)
   Genes: COBRAProtein395 [BT_4188]

41. 3-oxoacyl-[acyl-carrier-protein] synthase (n-C16:1), EC 2.3.1.41
   proton + Malonyl-[acyl-carrier protein] + cis-tetradec-7-enoyl-[acyl-carrier protein] (n-C14:1) → acyl carrier protein + 3-oxo-cis-palm-9-eoyl-[acyl-carrier protein] + CO2  (cytoplasm)
   Genes: (COBRAProtein17 [BT_0122] and COBRAProtein18 [BT_3358]) or (COBRAProtein18 [BT_3358] and COBRAProtein19 [BT_3834])

42. 3-oxoacyl-[acyl-carrier-protein] reductase (n-C16:1), EC 1.1.1.100
   proton + Nicotinamide adenine dinucleotide phosphate - reduced + 3-oxo-cis-palm-9-eoyl-[acyl-carrier protein] → Nicotinamide adenine dinucleotide phosphate + (R)-3-hydroxy-cis-palm-9-eoyl-[acyl-carrier protein]  (cytoplasm)
   Genes: COBRAProtein15 [BT_0972] or COBRAProtein16 [BT_2380]

43. 3-hydroxyacyl-[acyl-carrier-protein] dehydratase (n-C16:1), EC 4.2.1.61
   (R)-3-hydroxy-cis-palm-9-eoyl-[acyl-carrier protein] → H2O + trans-3-cis-9-palmitoleoyl-[acyl-carrier protein]  (cytoplasm)
   Genes: COBRAProtein13 [BT_4206]

44. enoyl-[acyl-carrier-protein] reductase (NADH) (n-C16:1), EC 1.3.1.9
   proton + trans-3-cis-9-palmitoleoyl-[acyl-carrier protein] + Nicotinamide adenine dinucleotide - reduced → cis-hexadec-9-enoyl-[acyl-carrier protein] (n-C16:1) + Nicotinamide adenine dinucleotide  (cytoplasm)
   Genes: COBRAProtein395 [BT_4188]

45. 3-oxoacyl-[acyl-carrier-protein] synthase (n-C18:1), EC 2.3.1.41
   proton + Malonyl-[acyl-carrier protein] + cis-hexadec-9-enoyl-[acyl-carrier protein] (n-C16:1) → acyl carrier protein + 3-oxo-cis-vacc-11-enoyl-[acyl-carrier protein] + CO2  (cytoplasm)
   Genes: (COBRAProtein17 [BT_0122] and COBRAProtein18 [BT_3358]) or (COBRAProtein18 [BT_3358] and COBRAProtein19 [BT_3834])

46. 3-oxoacyl-[acyl-carrier-protein] reductase (n-C18:1), EC 1.1.1.100
   proton + Nicotinamide adenine dinucleotide phosphate - reduced + 3-oxo-cis-vacc-11-enoyl-[acyl-carrier protein] → Nicotinamide adenine dinucleotide phosphate + (R)-3-hydroxy-cis-vacc-11-enoyl-[acyl-carrier protein]  (cytoplasm)
   Genes: COBRAProtein15 [BT_0972] or COBRAProtein16 [BT_2380]

47. 3-hydroxyacyl-[acyl-carrier-protein] dehydratase (n-C18:1), EC 4.2.1.61
   (R)-3-hydroxy-cis-vacc-11-enoyl-[acyl-carrier protein] → H2O + trans-3-cis-11-vacceoyl-[acyl-carrier protein]  (cytoplasm)
   Genes: COBRAProtein13 [BT_4206]

48. enoyl-[acyl-carrier-protein] reductase (NADH) (n-C18:1), EC 1.3.1.9
   proton + trans-3-cis-11-vacceoyl-[acyl-carrier protein] + Nicotinamide adenine dinucleotide - reduced → Nicotinamide adenine dinucleotide + cis-octadec-11-enoyl-[acyl-carrier protein] (n-C18:1)  (cytoplasm)
   Genes: COBRAProtein395 [BT_4188]

49. 2-methylpropionyl-ACPmalonyl-[acyl-carrier-protein] C-acyltransferase (decarboxylating), EC 2.3.1.41
   proton + Malonyl-[acyl-carrier protein] + 2-methylpropionyl-ACP,isobutyryl-ACP → acyl carrier protein + 4-methyl-3-oxo-pentanoyl-ACP + CO2  (cytoplasm)
   Genes: (COBRAProtein17 [BT_0122] and COBRAProtein18 [BT_3358]) or (COBRAProtein18 [BT_3358] and COBRAProtein19 [BT_3834])

50. 4-methyl-3-oxo-pentanoyl-ACPNADP+ oxidoreductase, EC 1.1.1.100
   proton + Nicotinamide adenine dinucleotide phosphate - reduced + 4-methyl-3-oxo-pentanoyl-ACP ⇌ Nicotinamide adenine dinucleotide phosphate + 4-methyl-3-hydroxy-pentanoyl-ACP  (cytoplasm)
   Genes: COBRAProtein15 [BT_0972] or COBRAProtein16 [BT_2380]

51. 4-methyl-3-hydroxy-pentanoyl-ACP hydro-lyase, EC 4.2.1.61
   4-methyl-3-hydroxy-pentanoyl-ACP → H2O + 4-methyl-trans-pent-2-enoyl-ACP  (cytoplasm)
   Genes: COBRAProtein13 [BT_4206]

52. 4-methyl-trans-pent-2-enoyl-ACPNAD+ oxidoreductase (A-specific), EC 1.3.1.9
   proton + 4-methyl-trans-pent-2-enoyl-ACP + Nicotinamide adenine dinucleotide - reduced → 4-methyl-pentanoyl-ACP + Nicotinamide adenine dinucleotide  (cytoplasm)
   Genes: COBRAProtein395 [BT_4188]

53. 4-methyl-pentanoyl-ACPmalonyl-[acyl-carrier-protein] C-acyltransferase (decarboxylating), EC 2.3.1.41
   proton + Malonyl-[acyl-carrier protein] + 4-methyl-pentanoyl-ACP → acyl carrier protein + 6-methyl-3-oxo-heptanoyl-ACP + CO2  (cytoplasm)
   Genes: (COBRAProtein17 [BT_0122] and COBRAProtein18 [BT_3358]) or (COBRAProtein18 [BT_3358] and COBRAProtein19 [BT_3834])

54. 6-methyl-3-oxo-heptanoyl-ACPNADP+ oxidoreductase, EC 1.1.1.100
   proton + Nicotinamide adenine dinucleotide phosphate - reduced + 6-methyl-3-oxo-heptanoyl-ACP ⇌ Nicotinamide adenine dinucleotide phosphate + 6-methyl-3-hydroxy-heptanoyl-ACP  (cytoplasm)
   Genes: COBRAProtein15 [BT_0972] or COBRAProtein16 [BT_2380]

55. 6-methyl-3-hydroxy-heptanoyl-ACP hydro-lyase, EC 4.2.1.61
   6-methyl-3-hydroxy-heptanoyl-ACP → H2O + 6-methyl-trans-hept-2-enoyl-ACP  (cytoplasm)
   Genes: COBRAProtein13 [BT_4206]

56. 6-methyl-trans-hept-2-enoyl-ACPNAD+ oxidoreductase (A-specific), EC 1.3.1.9
   proton + 6-methyl-trans-hept-2-enoyl-ACP + Nicotinamide adenine dinucleotide - reduced → 6-methyl-heptanoyl-ACP + Nicotinamide adenine dinucleotide  (cytoplasm)
   Genes: COBRAProtein395 [BT_4188]

57. 6-methyl-heptanoyl-ACPmalonyl-[acyl-carrier-protein] C-acyltransferase (decarboxylating), EC 2.3.1.41
   proton + Malonyl-[acyl-carrier protein] + 6-methyl-heptanoyl-ACP → acyl carrier protein + 8-methyl-3-oxo-nonanoyl-ACP + CO2  (cytoplasm)
   Genes: (COBRAProtein17 [BT_0122] and COBRAProtein18 [BT_3358]) or (COBRAProtein18 [BT_3358] and COBRAProtein19 [BT_3834])

58. 8-methyl-3-oxo-nonanoyl-ACPNADP+ oxidoreductase, EC 1.1.1.100
   proton + Nicotinamide adenine dinucleotide phosphate - reduced + 8-methyl-3-oxo-nonanoyl-ACP ⇌ Nicotinamide adenine dinucleotide phosphate + 8-methyl-3-hydroxy-nonanoyl-ACP  (cytoplasm)
   Genes: COBRAProtein15 [BT_0972] or COBRAProtein16 [BT_2380]

59. 8-methyl-3-hydroxy-nonanoyl-ACP hydro-lyase, EC 4.2.1.61
   8-methyl-3-hydroxy-nonanoyl-ACP → H2O + 8-methyl-trans-non-2-enoyl-ACP  (cytoplasm)
   Genes: COBRAProtein13 [BT_4206]

60. 8-methyl-trans-non-2-enoyl-ACPNAD+ oxidoreductase (A-specific), EC 1.3.1.9
   proton + 8-methyl-trans-non-2-enoyl-ACP + Nicotinamide adenine dinucleotide - reduced → 8-methyl-nonanoyl-ACP + Nicotinamide adenine dinucleotide  (cytoplasm)
   Genes: COBRAProtein395 [BT_4188]

61. 8-methyl-nonanoyl-ACPmalonyl-[acyl-carrier-protein] C-acyltransferase (decarboxylating), EC 2.3.1.41
   proton + Malonyl-[acyl-carrier protein] + 8-methyl-nonanoyl-ACP → acyl carrier protein + 10-methyl-3-oxo-undecanoyl-ACP + CO2  (cytoplasm)
   Genes: (COBRAProtein17 [BT_0122] and COBRAProtein18 [BT_3358]) or (COBRAProtein18 [BT_3358] and COBRAProtein19 [BT_3834])

62. 10-methyl-3-oxo-undecanoyl-ACPNADP+ oxidoreductase, EC 1.1.1.100
   proton + Nicotinamide adenine dinucleotide phosphate - reduced + 10-methyl-3-oxo-undecanoyl-ACP ⇌ Nicotinamide adenine dinucleotide phosphate + 10-methyl-3-hydroxy-undecanoyl-ACP  (cytoplasm)
   Genes: COBRAProtein15 [BT_0972] or COBRAProtein16 [BT_2380]

63. 10-methyl-3-hydroxy-undecanoyl-ACP hydro-lyase, EC 4.2.1.61
   10-methyl-3-hydroxy-undecanoyl-ACP → H2O + 10-methyl-trans-undec-2-enoyl-ACP  (cytoplasm)
   Genes: COBRAProtein13 [BT_4206]

64. 10-methyl-trans-undec-2-enoyl-ACPNAD+ oxidoreductase (A-specific), EC 1.3.1.9
   proton + 10-methyl-trans-undec-2-enoyl-ACP + Nicotinamide adenine dinucleotide - reduced → 10-methyl-undecanoyl-ACP + Nicotinamide adenine dinucleotide  (cytoplasm)
   Genes: COBRAProtein395 [BT_4188]

65. 10-methyl-undecanoyl-ACPmalonyl-[acyl-carrier-protein] C-acyltransferase (decarboxylating), EC 2.3.1.41
   proton + Malonyl-[acyl-carrier protein] + 10-methyl-undecanoyl-ACP → acyl carrier protein + 12-methyl-3-oxo-tridecanoyl-ACP + CO2  (cytoplasm)
   Genes: (COBRAProtein17 [BT_0122] and COBRAProtein18 [BT_3358]) or (COBRAProtein18 [BT_3358] and COBRAProtein19 [BT_3834])

66. 12-methyl-3-oxo-tridecanoyl-ACPNADP+ oxidoreductase, EC 1.1.1.100
   proton + Nicotinamide adenine dinucleotide phosphate - reduced + 12-methyl-3-oxo-tridecanoyl-ACP ⇌ Nicotinamide adenine dinucleotide phosphate + 12-methyl-3-hydroxy-tridecanoyl-ACP  (cytoplasm)
   Genes: COBRAProtein15 [BT_0972] or COBRAProtein16 [BT_2380]

67. 12-methyl-3-hydroxy-tridecanoyl-ACP hydro-lyase, EC 4.2.1.61
   12-methyl-3-hydroxy-tridecanoyl-ACP → H2O + 12-methyl-trans-tridec-2-enoyl-ACP  (cytoplasm)
   Genes: COBRAProtein13 [BT_4206]

68. 12-methyl-trans-tridec-2-enoyl-ACPNAD+ oxidoreductase (A-specific), EC 1.3.1.9
   proton + 12-methyl-trans-tridec-2-enoyl-ACP + Nicotinamide adenine dinucleotide - reduced → 12-methyl-tridecanoyl-ACP + Nicotinamide adenine dinucleotide  (cytoplasm)
   Genes: COBRAProtein395 [BT_4188]

69. 12-methyl-tridecanoyl-ACPmalonyl-[acyl-carrier-protein] C-acyltransferase (decarboxylating), EC 2.3.1.41
   proton + Malonyl-[acyl-carrier protein] + 12-methyl-tridecanoyl-ACP → acyl carrier protein + 14-methyl-3-oxo-pentadecanoyl-ACP + CO2  (cytoplasm)
   Genes: (COBRAProtein17 [BT_0122] and COBRAProtein18 [BT_3358]) or (COBRAProtein18 [BT_3358] and COBRAProtein19 [BT_3834])

Subsystem: Cell Envelope Biosynthesis